D-Glutamine and D-glutamate metabolism in an organism or community that the file does not name
Subsystem of Capnocytophaga_2 (cgj-tang/MAMBO_MCMC_run), a genome-scale metabolic model of an organism or community that the file does not name. It holds 3 reactions and 3 genes.
The model file names no subsystems; reactions are grouped by the subsystem or pathway that their identifiers have in BiGG, VMH, KEGG or MetaCyc, so a group may be only a fragment of its pathway.

1. L-Glutamate racemase, EC 5.1.1.3
   L-Glutamate <-> D-Glutamate  (cytosol_0)
   Genes: kb|g.2244.peg.1932

2. UDP-N-acetylmuramoyl-L-alanine:D-glutamate ligase(ADP-forming), EC 6.3.2.9
   ATP + D-Glutamate + UDP-N-acetylmuramoyl-L-alanine -> ADP + Phosphate + H+ + UDP-N-acetylmuramoyl-L-alanyl-D-glutamate  (cytosol_0)
   Genes: kb|g.2244.peg.2018

3. UDP-N-acetylmuramate:L-alanine ligase (ADP-forming), EC 6.3.2.8
   ATP + L-Alanine + UDP-MurNAc -> ADP + Phosphate + H+ + UDP-N-acetylmuramoyl-L-alanine  (cytosol_0)
   Genes: kb|g.2244.peg.430